Carbon fixation pathways in prokaryotes - Actinomyces sp. HMT897
KEGG pathway acth00720
Organism: Actinomyces sp. HMT897 (Prokaryotes > Bacteria > Actinomycetota > Actinomyces)
Genes are placed on KEGG's reference pathway by orthology. The organism may not use every step.
Only part of this genome's gene assignments is listed here.
Class: Metabolism > Energy metabolism

Carbon fixation is an important pathway for autotrophs living in various environments. Plants and cyanobacteria fix CO2 as organic compounds using solar energy mainly by the reductive pentose phosphate cycle (also called Calvin cycle, Calvin-Benson cycle, or Calvin-Benson-Bassham cycle). There are, at least, five additional carbon fixation pathways known to exist in autotrophic bacteria and archaea, which differ in reducing compounds, energy source, and oxygen sensitivity of enzymes. (i) The reductive citric acid cycle (Arnon-Buchanan cycle) is found in microaerophiles and anaerobes, such as green sulfur bacteria. In one complete turn of this cycle, four molecules of CO2 are fixed by the enzymes that are sensitive to oxygen, resulting in the production of one molecule of oxaloacetate, which is itself an intermediate of the cycle. (ii) The reductive acetyl-CoA pathway (Wood-Ljungdahl pathway) is found in strictly anaerobic bacteria and archaea (Proteobacteria, Planctomycetes, Spirochaetes, and Euryarchaeota), some of which are methane-forming. A bifunctional enzyme, carbon monoxide dehydrogenase/acetyl-CoA synthase, catalyzes the reactions from CO2 to CO and from CO2 to a methyl group, and then to generate acetyl-CoA. (iii) The 3-hydroxypropionate bicycle is found in some green non-sulphur bacteria of the family Chloroflexaceae. In one complete turn of this bicycle, three molecules of bicarbonate are converted into one molecule of pyruvate. In addition, this bicycle provides the secondary benefit of useful intermediates for biosynthesis: acetyl-CoA, glyoxylate, and succinyl-CoA. (iv) The hydroxypropionate-hydroxybutyrate cycle is found in aerobic Crenarchaeota, Acidianus, Metallosphaera, and Sulfolobales. Some of the intermediates and the carboxylation reactions are the same as in the 3-hydroxypropionate bicycle. One complete turn of this cycle generates two molecules of acetyl-CoA, one of which is reutilized in the the cycle and the other is removed for cell material biosynthesis. (v) The dicarboxylate-hydroxybutyrate cycle was named after its intermediates: succinate (a kind of dicarboxylate) and hydroxybutyrate. This cycle has been found only in Ignicoccus hospitals, a strictly anaerobic hyperthermophilic archaea. Recent genome study suggests that this cycle may exist in Desulfurococcales (to which Ignicoccus belongs) and Thermoproteales (a taxon close to the origin of archaea). The first half of the cycle, from acetyl-CoA to succinate-CoA, corresponds to the reductive citric acid cycle and the latter half of the cycle, from succinate-CoA to two molecules of acetyl-CoA, corresponds to the hydroxypropionate-hydroxybutyrate cycle.

## Phosphate acetyltransferase-acetate kinase pathway, acetyl-CoA => acetate (module M00579, complete in this genome)
1) Acetyl-CoA <=> Acetyl phosphate. Acetyl-CoA + Orthophosphate <=> CoA + Acetyl phosphate (R00230, EC 2.3.1.8). Catalysed by phosphate acetyltransferase: pta (JJJ15_10390).
2) Acetyl phosphate <=> Acetate. ATP + Acetate <=> ADP + Acetyl phosphate (R00315, EC 2.7.2.1). Catalysed by acetate kinase: JJJ15_10385.

## Reductive citrate cycle (Arnon-Buchanan cycle) (module M00173, partly present)
1) Acetyl-CoA => Pyruvate. Reaction R01196 or R10866.
2) Pyruvate => Phosphoenolpyruvate. ATP + Pyruvate + Orthophosphate <=> AMP + Phosphoenolpyruvate + Diphosphate (R00206, EC 2.7.9.1). Catalysed by pyruvate, orthophosphate dikinase: JJJ15_10235.
3) Phosphoenolpyruvate => Oxaloacetate. Reaction R00345.
4) Oxaloacetate => (S)-Malate. (S)-Malate + NAD+ <=> Oxaloacetate + NADH + H+ (R00342, EC 1.1.1.37). Catalysed by malate dehydrogenase: JJJ15_11670.
5) (S)-Malate <=> Fumarate. (S)-Malate <=> Fumarate + H2O (R01082, EC 4.2.1.2). Catalysed by fumarate hydratase, class II: fumC (JJJ15_03430).
6) Fumarate <=> Succinate. Quinone + Succinate <=> Hydroquinone + Fumarate (R02164, EC 1.3.5.1). Catalysed by succinate dehydrogenase flavoprotein subunit: JJJ15_04075; succinate dehydrogenase iron-sulfur subunit: JJJ15_04070.
7) Succinate => Succinyl-CoA. ATP + Succinate + CoA <=> ADP + Orthophosphate + Succinyl-CoA (R00405, EC 6.2.1.5). Catalysed by succinyl-CoA synthetase alpha subunit: sucD (JJJ15_11620); succinyl-CoA synthetase beta subunit: sucC (JJJ15_11615).
8) Succinyl-CoA => 2-Oxoglutarate. Reaction R01197.
9) 2-Oxoglutarate => Isocitrate. Isocitrate + NADP+ <=> 2-Oxoglutarate + CO2 + NADPH + H+ (R00267, EC 1.1.1.42). Catalysed by isocitrate dehydrogenase: JJJ15_11185.
10) Isocitrate => cis-Aconitate. Isocitrate <=> cis-Aconitate + H2O (R01900, EC 4.2.1.3). Catalysed by aconitate hydratase A / 2-methylisocitrate dehydratase: acnA (JJJ15_00595).
11) cis-Aconitate => Citrate. Citrate <=> cis-Aconitate + H2O (R01325, EC 4.2.1.3). Catalysed by aconitate hydratase A / 2-methylisocitrate dehydratase: acnA.
12) Citrate => (3S)-Citryl-CoA. Reaction R01322.
13) (3S)-Citryl-CoA => Oxaloacetate + Acetyl-CoA. Reaction R00354.

## Further reactions
Formate + Tetrahydrofolate => 10-Formyltetrahydrofolate. Tetrahydrofolate + Formate + ATP <=> ADP + Orthophosphate + 10-Formyltetrahydrofolate (R00943, EC 6.3.4.3). Catalysed by formate--tetrahydrofolate ligase: JJJ15_11885.
10-Formyltetrahydrofolate => 5,10-Methenyltetrahydrofolate. 5,10-Methenyltetrahydrofolate + H2O <=> 10-Formyltetrahydrofolate + H+ (R01655, EC 3.5.4.9). Catalysed by methylenetetrahydrofolate dehydrogenase (NADP+) / methenyltetrahydrofolate cyclohydrolase: JJJ15_03045.
5,10-Methenyltetrahydrofolate => 5,10-Methylenetetrahydrofolate. 5,10-Methylenetetrahydrofolate + NADP+ <=> 5,10-Methenyltetrahydrofolate + NADPH (R01220, EC 1.5.1.5). Catalysed by methylenetetrahydrofolate dehydrogenase (NADP+) / methenyltetrahydrofolate cyclohydrolase: JJJ15_03045.
5,10-Methylenetetrahydrofolate => 5-Methyltetrahydrofolate. 5-Methyltetrahydrofolate + NAD+ <=> 5,10-Methylenetetrahydrofolate + NADH + H+ (R07168, EC 1.5.1.54). Catalysed by methylenetetrahydrofolate reductase (NADH): JJJ15_09270.

## Modules complete in this genome
Phosphate acetyltransferase-acetate kinase pathway, acetyl-CoA => acetate (M00579)
